M_xanthus_model_V3_hdca (BondonMickael/M_xanthus-E_coli-Predation): Lysine biosynthesis
Organism: an organism or community that the file does not name
15 reactions and 14 genes.
The model file names no subsystems; reactions are grouped by the subsystem or pathway that their identifiers have in BiGG, VMH, KEGG or MetaCyc, so a group may be only a fragment of its pathway.

1. N6-(L-1,3-Dicarboxypropyl)-L-lysine:NAD+ oxidoreductase (L-lysine-forming) [c], EC 1.5.1.7
   H2O + NAD + Saccharopine <=> 2-Oxoglutarate + H+ + L-Lysine + NADH  (cytosol)
   Genes: MXAN_0831

2. acetyl-CoA:2-oxoglutarate C-acetyltransferase (thioester-hydrolysing, carboxymethyl forming) [c], EC 4.1.3.21, 2.3.3.14
   CoA + H+ + Homocitrate <=> Acetyl-CoA + 2-Oxoglutarate + H2O  (cytosol)
   Genes: MXAN_1284

3. Acetyl-CoA:L-2,3,4,5-tetrahydrodipicolinate N2-acetyltransferase, EC 2.3.1.89
   Acetyl-CoA + H2O + tetrahydrodipicolinate => L-2-Acetamido-6-oxopimelate + CoA  (cytosol)

4. Acetyl-L,L-diaminopimelate aminotransferase, EC 2.6.1.-
   L-2-Acetamido-6-oxopimelate + L-Glutamate => N-acetyl-LL-2,6-diaminopimelate + 2-Oxoglutarate  (cytosol)

5. N6-Acetyl-LL-2,6-diaminoheptanedioate amidohydrolase, EC 3.5.1.47
   N-acetyl-LL-2,6-diaminopimelate + H2O => LL-2,6-Diaminopimelate + Acetate  (cytosol)

6. LL-2,6-Diaminoheptanedioate 2-epimerase, EC 5.1.1.7
   LL-2,6-Diaminopimelate <=> meso-2,6-Diaminopimelate  (cytosol)
   Genes: MXAN_5054

7. UDP-N-acetylmuramoyl-L-alanyl-D-glutamate:(L)-meso-2,6-diaminoheptanedioate gamma-ligase (ADP-forming) [c], EC 6.3.2.13
   meso-2,6-Diaminopimelate + ATP + UDP-N-acetylmuramoyl-L-alanyl-D-glutamate => ADP + H+ + Phosphate + UDP-N-acetylmuramoyl-L-alanyl-D-gamma-glutamyl-meso-2-6-diaminopimelate  (cytosol)
   Genes: MXAN_1330 or MXAN_5609

8. UDP-N-acetylmuramoyl-L-alanyl-D-glutamyl-meso-2,6-diaminoheptanedioate:D-alanyl-D-alanine ligase(ADP-forming) [c], EC 6.3.2.10, 6.3.2.15
   Ala-Ala + ATP + UDP-N-acetylmuramoyl-L-alanyl-D-gamma-glutamyl-meso-2-6-diaminopimelate <=> ADP + H+ + Phosphate + UDP-N-acetylmuramoyl-L-alanyl-D-glutamyl-6-carboxy-L-lysyl-D-alanyl- D-alanine  (cytosol)
   Genes: MXAN_5608

9. meso-2,6-diaminoheptanedioate carboxy-lyase (L-lysine-forming) [c], EC 4.1.1.20
   meso-2,6-Diaminopimelate + H+ => CO2 + L-Lysine  (cytosol)
   Genes: MXAN_5929 or MXAN_2358

10. N-Succinyl-LL-2,6-diaminoheptanedioate amidohydrolase, EC 3.5.1.18
   H2O + N-Succinyl-L-2,6-diaminopimelate <=> LL-2,6-Diaminopimelate + Succinate  (cytosol)
   Genes: MXAN_6777 or MXAN_0543

11. Succinyl-CoA:2,3,4,5-tetrahydropyridine-2,6-dicarboxylate N-succinyltransferase [c], EC 2.3.1.117
   H2O + Succinyl-CoA + tetrahydrodipicolinate => CoA + N-Succinyl-L-2-amino-6-oxopimelate  (cytosol)
   Genes: MXAN_6779

12. 2,3,4,5-Tetrahydrodipicolinate:NADP+ oxidoreductase, EC 1.3.1.26
   NADP + tetrahydrodipicolinate <=> Dihydrodipicolinate + H+ + NADPH  (cytosol)
   Genes: MXAN_5927

13. 2,3,4,5-tetrahydrodipicolinate:NADP+ 4-oxidoreductase
   H2O + NADP + tetrahydrodipicolinate <=> (2S,4S)-4-Hydroxy-2,3,4,5-tetrahydrodipicolinate + H+ + NADPH  (cytosol)
   Genes: MXAN_5927

14. 2,3,4,5-tetrahydrodipicolinate:NAD+ 4-oxidoreductase, EC 1.17.1.8
   H2O + NAD + tetrahydrodipicolinate <=> (2S,4S)-4-Hydroxy-2,3,4,5-tetrahydrodipicolinate + H+ + NADH  (cytosol)
   Genes: MXAN_5927

15. L-aspartate-4-semialdehyde hydro-lyase [adding pyruvate and cyclizing; (2S,4S)-4-hydroxy-2,3,4,5-tetrahydrodipicolinate-forming], EC 4.3.3.7
   L-Aspartate4-semialdehyde + Pyruvate => (2S,4S)-4-Hydroxy-2,3,4,5-tetrahydrodipicolinate + H2O + H+  (cytosol)
   Genes: MXAN_6731 and MXAN_5928